Organism: Pseudomonas aeruginosa
Category: Metabolic
Propagated by homology from PW001530

Description
Phospholipids are membrane components in P. aeruginosa. All phospholipids contain sn-glycerol-3-phosphate esterified with fatty acids at the sn-1 and sn-2 positions. The reaction starts from a glycerone phosphate (dihydroxyacetone phosphate) produced in glycolysis. The glycerone phosphate is transformed into an sn-glycerol 3-phosphate (glycerol 3 phosphate) by NADPH-driven glycerol-3-phosphate dehydrogenase. sn-Glycerol 3-phosphate is transformed to a 1-acyl-sn-glycerol 3-phosphate (lysophosphatidic acid). This can be achieved by an sn-glycerol-3-phosphate acyltransferase that interacts either with a long-chain acyl-CoA or with an acyl-[acp]. The 1-acyl-sn-glycerol 3-phosphate is transformed into a 1,2-diacyl-sn-glycerol 3-phosphate (phosphatidic acid) through a 1-acylglycerol-3-phosphate O-acyltransferase. This compound is then converted into a CPD-diacylglycerol through a CTP phosphatidate cytididyltransferase. CPD-diacylglycerol can be transformed either into an L-1-phosphatidylserine or an L-1-phosphatidylglycerol-phosphate through a phosphatidylserine synthase or a phosphatidylglycerophosphate synthase, respectively. The L-1-phosphatidylserine transforms into L-1-phosphatidylethanolamine through a phosphatidylserine decarboxylase. On the other hand, L-1-phosphatidylglycerol-phosphate gets transformed into an L-1-phosphatidyl-glycerol through a phosphatidylglycerophosphatase. These 2 products combine to produce a cardiolipin and an ethanolamine. The L-1 phosphatidyl-glycerol can also interact with cardiolipin synthase resulting in a glycerol and a cardiolipin.

Reactions and transport
1. Dihydroxyacetone phosphate + Hydrogen Ion + NADPH => NADP + Glycerol 3-phosphate; catalysed by glycerol-3-phosphate dehydrogenase (aerobic); EC 1.1.1.94
2. CDP-DG(18:1(9Z)/14:0) + Glycerol 3-phosphate => Cytidine monophosphate + PGP(18:1(9Z)/14:0) + Hydrogen Ion; EC 2.7.8.5
3. Water + PGP(18:1(9Z)/14:0) => PG(18:1(9Z)/14:0) + Phosphate; catalysed by phosphatidylglycerophosphatase
4. PG(18:1(9Z)/14:0) + PG(18:1(9Z)/15:0cycw5) => Glycerol + CL(18:1(9Z)/15:0cycw5/18:1(9Z)/14:0); catalysed by cardiolipin synthase (clsA); EC 2.7.8.-
5. acyl-[acp] + Glycerol 3-phosphate => a holo-[acyl-carrier protein] + LPA(18:1(9Z)/0:0); catalysed by Glycerol-3-phosphate acyltransferase (plsB); EC 2.3.1.15
6. LPA(18:1(9Z)/0:0) + 9,10-Methylenetetradecanoyl-CoA => Coenzyme A + PA(18:1(9Z)/15:0cycw5)
7. PA(18:1(9Z)/15:0cycw5) + Cytidine triphosphate + Hydrogen Ion => CDP-DG(18:1(9Z)/15:0cycw5) + Pyrophosphate
8. CDP-DG(18:1(9Z)/15:0cycw5) + L-Serine => Cytidine monophosphate + Hydrogen Ion + PS(18:1(9Z)/15:0cycw5)
9. Hydrogen Ion + PS(18:1(9Z)/15:0cycw5) => PE(18:1(9Z)/15:0cycw5) + Carbon dioxide; catalysed by Phosphatidylserine decarboxylase proenzyme (psd)
10. PE(18:1(9Z)/15:0cycw5) + PG(18:1(9Z)/14:0) => Ethanolamine + CL(18:1(9Z)/15:0cycw5/18:1(9Z)/14:0)
11. LPA(18:1(9Z)/0:0) + acyl-[acp] => PA(18:1(9Z)/15:0cycw5) + a holo-[acyl-carrier protein]; EC 2.3.1.51
12. Oleoyl-CoA + Glycerol 3-phosphate => Coenzyme A + LPA(18:1(9Z)/0:0); catalysed by Glycerol-3-phosphate acyltransferase (plsB)

Linked pathways
Glycolysis and Pyruvate Dehydrogenase (SMP0000807) via Dihydroxyacetone phosphate

Proteins
Cardiolipin synthase A (clsA, B7V5T6); acyl-[acp]; Phosphatidylserine decarboxylase proenzyme (psd, A6VD70); Glycerol-3-phosphate acyltransferase (plsB, B7V2U0)

Metabolites
9,10-Methylenetetradecanoyl-CoA; CDP-DG(18:1(9Z)/14:0); CDP-DG(18:1(9Z)/15:0cycw5); CL(18:1(9Z)/15:0cycw5/18:1(9Z)/14:0); Carbon dioxide; Coenzyme A; Cytidine monophosphate; Cytidine triphosphate; Dihydroxyacetone phosphate; Ethanolamine; Glycerol; Glycerol 3-phosphate; Hydrogen Ion; L-Serine; LPA(18:1(9Z)/0:0); NADP; NADPH; Oleoyl-CoA; PA(18:1(9Z)/15:0cycw5); PE(18:1(9Z)/15:0cycw5); PG(18:1(9Z)/14:0); PG(18:1(9Z)/15:0cycw5); PGP(18:1(9Z)/14:0); PS(18:1(9Z)/15:0cycw5); Phosphate; Pyrophosphate; Water; a holo-[acyl-carrier protein]

Pathway: Phospholipid Biosynthesis CL(18:1(9Z)/15:0cycw5/18:1(9Z)/14:0) (SMP0121855, PW123163)